fatty acid beta-oxidation II (peroxisome) in Pelistega indica
Subsystem of 1414851.3 (emmamglass/ProbioticsAndWomensHealth), a genome-scale metabolic model of Pelistega indica. It holds 3 reactions and 4 genes.
The model file names no subsystems; reactions are grouped by the subsystem or pathway that their identifiers have in BiGG, VMH, KEGG or MetaCyc, so a group may be only a fragment of its pathway.
Identifiers like amim:MIM_c40160 are KEGG genes, often of other species, which seem to stand in for this genome's matching genes.

- Myristoyl-CoA + O2 → (2E)-Tetradecenoyl-CoA + H2O2 in the cytosol. Acyl-Coa Oxidase (EC 1.3.3.6), encoded by amim:MIM_c40160 or fil:BN1229_v1_0112.
- O2 + Palmitoyl-CoA → (2E)-Hexadecenoyl-CoA + H2O2 in the cytosol. Acyl-Coa Oxidase (EC 1.3.3.6), encoded by amim:MIM_c40160 or fil:BN1229_v1_0112.
- Hexanoyl-CoA + O2 → (2E)-Hexenoyl-CoA + H2O2 in the cytosol. Acyl-Coa Oxidase (EC 1.3.3.6), encoded by amim:MIM_c40160 or fil:BN1229_v1_0112 or fnu:FN1424 or txi:TH3_18520.

Genes: amim:MIM_c40160, fil:BN1229_v1_0112, fnu:FN1424, txi:TH3_18520